One subsystem of Seed224308_1_SEED_model: B. subtilis (wbryant/incognito), a genome-scale metabolic model of an organism or community that the file does not name: 3 reactions and 4 genes.
The model file names no subsystems; reactions are grouped by the subsystem or pathway that their identifiers have in BiGG, VMH, KEGG or MetaCyc, so a group may be only a fragment of its pathway.

- L-Phenylalanine + 2-Oxoglutarate <-> Phenylpyruvate + L-Glutamate in the cytosol. L-Phenylalanine:2-oxoglutarate aminotransferase (EC 2.6.1.58), encoded by Bsu2261.
- H+ + H2O + 2-Phenylacetamide <-> NH3 + PACT in the cytosol. 2-phenylacetamide amidohydrolase (EC 3.5.1.4), encoded by Bsu1359.
- NAD + (3S)-3-Hydroxyadipyl-CoA <-> H+ + NADH + 3-Oxoadipyl-CoA in the cytosol. (S)-3-hydroxyacyl-CoA:NAD+ oxidoreductase (EC 1.1.1.35), encoded by Bsu2414 or Bsu3280.

Genes: Bsu2261, Bsu1359, Bsu2414, Bsu3280

Subsystem: Phenylalanine metabolism